Folate metabolism in Streptococcus agalactiae GB00901
Subsystem of AGORA2 Streptococcus agalactiae GB00901, a genome-scale metabolic model of Streptococcus agalactiae GB00901, version 2.01. It holds 29 reactions and 28 genes.

reaction | equation | compartment | EC | gene rule | PMID
ADCS: 4-amino-4-deoxychorismate synthase | chorismate + L-glutamine → 4-amino-4-deoxychorismate + L-glutamate | cytosol | 2.6.1.85 | 1154944.3.1256_22.peg or 1154944.3.1901_21.peg | -
ADCL: 4-aminobenzoate synthase | 4-amino-4-deoxychorismate → 4-Aminobenzoate + H+ + Pyruvate | cytosol | 4.1.3.38 | 1154944.3.1256_22.peg | -
DHPS: dihydropteroate synthase | 2-Amino-4-hydroxy-6-hydroxymethyl-7,8-dihydropteridine + 4-Aminobenzoate → Dihydropteroate + H2O | cytosol | 2.5.1.15 | (WP_000690155.1 or SAG0353_RS113320) or aroA [WP_000772014.1] | -
DHFS: dihydrofolate synthase | ATP + Dihydropteroate + L-glutamate → ADP + 7,8-Dihydrofolate + H+ + phosphate | cytosol | 6.3.2.12 | 1154944.3.1826_11_19.peg | -
DHFOR2: dihydrofolate reductase | 7,8-Dihydrofolate + NADP+ ⇌ Folate + NADPH | cytosol | 1.5.1.3 | WP_000358401.1 or SAG0353_RS115100 or QOR44_RS06445 [WP_000166043.1] | -
DHFR: Dihydrofolate Reductase | 7,8-Dihydrofolate + H+ + NADPH ⇌ NADP+ + 5,6,7,8-Tetrahydrofolate | cytosol | 1.5.1.3 | 1154944.3.1464_12.peg | -
5MTHFGLUNFT: 5-Formyltetrahydrofolate:L-glutamate N-formiminotransferase | 5-formyltetrahydrofolate(2-) + L-glutamate ⇌ H+ + N-Formyl-L-glutamate + 5,6,7,8-Tetrahydrofolate | cytosol | - | SAG0353_RS114105 or fmt [WP_000163893.1] | -
FPGS_tm: TetrahydrofolateL-glutamate gamma-ligase (ADP-forming) | ATP + L-glutamate + 5,6,7,8-Tetrahydrofolate → ADP + H+ + phosphate + Tetrahydrofolyl-[Glu](2) | cytosol | 6.3.2.17 | 1154944.3.1826_11_19.peg | -
FTHFL: Formate-Tetrahydrofolate Ligase | ATP + Formate + 5,6,7,8-Tetrahydrofolate → 10-Formyltetrahydrofolate + ADP + phosphate | cytosol | 6.3.2.17 | WP_000845314.1 or SAG0353_RS121575 | -
FPGS7: Folylpolyglutamate Synthetase (10Fthf) | 10-Formyltetrahydrofolate + ATP + 4 L-glutamate → 10-formyltetrahydrofolate-[Glu](5) + ADP + 3 H2O + H+ + phosphate | cytosol | 6.3.2.17 | SAG0353_RS113330 and (SAG0353_RS113330 or WP_000222117.1) | -
MTHFC: Methenyltetrahydrofolate Cyclohydrolase | H2O + 5,10-Methenyltetrahydrofolate ⇌ 10-Formyltetrahydrofolate + H+ | cytosol | 3.5.4.9 | (WP_000845314.1 or SAG0353_RS121575) or (SAG0353_RS112830 and SAG0353_RS112830) | -
GLUFORT: Glutamate formiminotransferase (EC 2.1.2.5) @ Glutamate formyltransferase | 5-Formiminotetrahydrofolate + L-glutamate ⇌ N-Formimidoyl-L-glutamate + H+ + 5,6,7,8-Tetrahydrofolate | cytosol | 2.1.2.5 | SAG0353_RS114105 or fmt [WP_000163893.1] | -
GLYCL: Glycine Cleavage System | Glycine + NAD+ + 5,6,7,8-Tetrahydrofolate → CO2 + 5,10-Methylenetetrahydrofolate + NADH + Ammonium | cytosol | 2.1.2.10 | WP_000685109.1 or SAG0353_RS118675 | -
METFR: methylenetetrahydrofolate reductase NADPH2 | 5-Methyltetrahydrofolate + NADP+ ⇌ 2 H+ + 5,10-Methylenetetrahydrofolate + NADPH | cytosol | 1.5.1.20 | SAG0353_RS114645 | -
MTHFD: Methylenetetrahydrofolate Dehydrogenase (NADP) | 5,10-Methylenetetrahydrofolate + NADP+ ⇌ 5,10-Methenyltetrahydrofolate + NADPH | cytosol | 1.5.1.5 | SAG0353_RS112830 and SAG0353_RS112830 | -
FOMETR: aminomethyltransferase | 5-formyltetrahydrofolate(2-) + H+ ⇌ H2O + 5,10-Methenyltetrahydrofolate | cytosol | - | WP_000685109.1 or SAG0353_RS118675 | -
THFHL: rxn03005 | N2-Formyl-N1-(5-phospho-D-ribosyl)glycinamide + 2 H+ + 5,6,7,8-Tetrahydrofolate ⇌ N1-(5-Phospho-D-ribosyl)glycinamide + H2O + 5,10-Methenyltetrahydrofolate | cytosol | - | SAG0353_RS118675 or WP_000685109.1 | -
FOLD3: dihydropteroate synthase | 2-Amino-4-hydroxy-6-hydroxymethyl-7,8-dihydropteridine diphosphate + 4-Aminobenzoate → Dihydropteroate + Diphosphate | cytosol | 2.5.1.15 | 1154944.3.1828.peg | -
AKP1: alkaline phosphatase (Dihydroneopterin) | 7,8-dihydroneopterin 3-triphosphate(4-) + 3 H2O → Dihydroneopterin + 2 H+ + 3 phosphate | cytosol | 3.1.3.1 | QOR44_RS06790 [WP_000721261.1] | -
DHNPA: dihydroneopterin aldolase | Dihydroneopterin → 2-Amino-4-hydroxy-6-hydroxymethyl-7,8-dihydropteridine + glycolaldehyde | cytosol | 4.1.2.25 | 1154944.3.1829_7.peg | -
HPPK: 2-amino-4-hydroxy-6-hydroxymethyldihydropteridine diphosphokinase | 2-Amino-4-hydroxy-6-hydroxymethyl-7,8-dihydropteridine + ATP → 2-Amino-4-hydroxy-6-hydroxymethyl-7,8-dihydropteridine diphosphate + AMP + H+ | cytosol | 2.7.6.3 | 1154944.3.1830.peg | -
DAPMDH: Meso-diaminopimelate D-dehydrogenase | meso-2,6-Diaminoheptanedioate + H2O + NADP+ ⇌ H+ + L-2-Amino-6-oxopimelate + NADPH + Ammonium | cytosol | 1.4.1.16 | WP_000200448.1 | -
DNTPPA: Dihydroneopterin triphosphate pyrophosphatase | 7,8-dihydroneopterin 3-triphosphate(4-) + H2O → Dihydroneopterin monophosphate + H+ + Diphosphate | cytosol | 3.6.1.- | - | -
DNMPPA: Dihydroneopterin monophosphate dephosphorylase | Dihydroneopterin monophosphate + H2O → Dihydroneopterin + phosphate | cytosol | 3.6.1.- | - | -
FTHFCL: 5-Formethyltetrahydrofolate Cyclo-Ligase | 5-formyltetrahydrofolate(2-) + ATP → ADP + 5,10-Methenyltetrahydrofolate + phosphate | cytosol | 6.3.3.2 | SAG0353_RS121840 or QOR44_RS02240 [WP_000412414.1] | -
r0120: GTP 7, 8-8, 9-Dihydrolase | GTP + H2O → Formamidopyrimidine nucleoside triphosphate | cytosol | 3.5.4.16 | SAG0353_RS113325 | -
r0775: Formamidopyrimidine Nucleoside Triphosphate 7, 8-8, 9-Dihydrolase | Formamidopyrimidine nucleoside triphosphate + H2O → 2,5-Diaminopyrimidine nucleoside triphosphate + Formate + H+ | cytosol | 3.5.4.16 | SAG0353_RS113325 | -
r0777: GTP 7, 8-8, 9-Dihydrolase | 2,5-Diaminopyrimidine nucleoside triphosphate → 2,5-Diamino-6-(5-triphosphoryl-3,4-trihydroxy-2-oxopentyl)- amino-4-oxopyrimidine | cytosol | 3.5.4.16 | SAG0353_RS113325 | -
r0708: 2-Amino-4-Hydroxy-6- (Erythro-1, 2, 3-Trihydroxypropyl) Dihydropteridine Triphosphate 7, 8-8, 9-Dihydrolase | 7,8-dihydroneopterin 3-triphosphate(4-) + H2O → 2,5-Diamino-6-(5-triphosphoryl-3,4-trihydroxy-2-oxopentyl)- amino-4-oxopyrimidine | cytosol | 3.5.4.16 | SAG0353_RS113325 | -